Cardiolipin Biosynthesis CL(15:0/18:2(9Z,11Z)/i-19:0/21:0) (SMP0662503)

Organism: Rattus norvegicus
Category: Metabolite Pathway / Metabolic
Propagated by homology from SMP0221987

Description:
Cardiolipin (CL) is an important component of the inner mitochondrial membrane where it constitutes about 20% of the total lipid composition. It is essential for the optimal function of numerous enzymes that are involved in mitochondrial energy metabolism (Wikipedia). Cardiolipin biosynthesis occurs mainly in the mitochondria, but there also exists an alternative synthesis route for CDP-diacylglycerol that takes place in the endoplasmic reticulum. This second route may supplement this pathway. All membrane-localized enzymes are coloured dark green in the image. First, dihydroxyacetone phosphate (or glycerone phosphate) from glycolysis is used by the cytosolic enzyme glycerol-3-phosphate dehydrogenase [NAD(+)] to synthesize sn-glycerol 3-phosphate. Second, the mitochondrial outer membrane enzyme glycerol-3-phosphate acyltransferase esterifies an acyl-group to the sn-1 position of sn-glycerol 3-phosphate to form 1-acyl-sn-glycerol 3-phosphate (lysophosphatidic acid or LPA). Third, the enzyme 1-acyl-sn-glycerol-3-phosphate acyltransferase converts LPA into phosphatidic acid (PA or 1,2-diacyl-sn-glycerol 3-phosphate) by esterifying an acyl-group to the sn-2 position of the glycerol backbone. PA is then transferred to the inner mitochondrial membrane to continue cardiolipin synthesis. Fourth, magnesium-dependent phosphatidate cytidylyltransferase catalyzes the conversion of PA into CDP-diacylglycerol. Fifth, CDP-diacylglycerol--glycerol-3-phosphate 3-phosphatidyltransferase synthesizes phosphatidylglycerophosphate (PGP). Sixth, phosphatidylglycerophosphatase and protein-tyrosine phosphatase dephosphorylates PGP to form phosphatidylglycerol (PG). Last, cardiolipin synthase catalyzes the synthesis of cardiolipin by transferring a phosphatidyl group from a second CDP-diacylglycerol to PG. It requires a divalent metal cation cofactor.

References:
PMID 15057822, PMID 22673903, PMID 15489334, PMID 15632090